Macromolecule biosynthesis in Bdellovibrio bacteriovorus HD100
Subsystem of Bdellovibrio_bacteriovorus_HD100_SEED_model (yw595/SEED), a genome-scale metabolic model of Bdellovibrio bacteriovorus HD100. It holds 3 reactions and 99 genes.

1. Protein biosynthesis
   -> Protein biosynthesis  (cytosol)
   Genes: (peg.2136 and peg.55 and peg.56 and peg.57 and peg.1489 and peg.1490 and peg.1477 and peg.1478 and peg.960 and peg.64 and peg.1471 and peg.463 and peg.3460 and peg.331 and peg.214 and peg.1076 and peg.1756 and peg.857 and peg.858 and peg.3035 and peg.2522 and peg.3587 and peg.1841 and peg.73 and peg.30 and peg.32 and peg.2781 and peg.2065 and peg.1579 and peg.2711 and peg.2712 and peg.2713 and peg.2714 and peg.2715 and peg.2716 and peg.3592 and peg.2717 and peg.2718 and peg.2719 and peg.2720 and peg.2721 and peg.2722 and peg.2723 and peg.2724 and peg.2725 and peg.2726 and peg.2727 and peg.2728 and peg.2729 and peg.2731 and peg.2732 and peg.2853 and peg.2737 and peg.2738 and peg.2739 and peg.1006 and peg.457 and peg.416 and peg.449 and peg.450 and peg.1407 and peg.1330 and peg.1936 and peg.1853 and peg.2206 and peg.1941 and peg.2118 and peg.2119 and peg.3524 and peg.3525) or (peg.2136 and peg.55 and peg.56 and peg.57 and peg.1489 and peg.1490 and peg.1477 and peg.1478 and peg.960 and peg.64 and peg.1471 and peg.463 and peg.3460 and peg.331 and peg.214 and peg.1076 and peg.1756 and peg.857 and peg.858 and peg.3035 and peg.2888 and peg.3587 and peg.1841 and peg.73 and peg.30 and peg.32 and peg.2781 and peg.2065 and peg.1579 and peg.2711 and peg.2712 and peg.2713 and peg.2714 and peg.2715 and peg.2716 and peg.3592 and peg.2717 and peg.2718 and peg.2719 and peg.2720 and peg.2721 and peg.2722 and peg.2723 and peg.2724 and peg.2725 and peg.2726 and peg.2727 and peg.2728 and peg.2729 and peg.2731 and peg.2732 and peg.2853 and peg.2737 and peg.2738 and peg.2739 and peg.1006 and peg.457 and peg.416 and peg.449 and peg.450 and peg.1407 and peg.1330 and peg.1936 and peg.1853 and peg.2206 and peg.1941 and peg.2118 and peg.2119 and peg.3524 and peg.3525)

2. DNA replication
   -> DNA replication  (cytosol)
   Genes: (peg.348 and peg.3456 and peg.36 and peg.1 and peg.2 and peg.4 and peg.5 and peg.1327 and peg.1804 and peg.1805 and peg.879 and peg.3060 and peg.3414 and peg.54 and peg.216 and peg.1049 and peg.1437) or (peg.1901 and peg.3456 and peg.36 and peg.1 and peg.2 and peg.4 and peg.5 and peg.1327 and peg.1804 and peg.1805 and peg.879 and peg.3060 and peg.3414 and peg.54 and peg.216 and peg.1049 and peg.1437)

3. RNA transcription
   -> RNA transcription  (cytosol)
   Genes: peg.217 and peg.2733 and peg.2734 and peg.1768 and peg.1770 and peg.1938 and peg.1403 and peg.1657 and peg.3586 and peg.2704

Genes: peg.2136, peg.55, peg.56, peg.57, peg.1489, peg.1490, peg.1477, peg.1478, peg.960, peg.64, peg.1471, peg.463, peg.3460, peg.331, peg.214, peg.1076, peg.1756, peg.857, peg.858, peg.3035, peg.2522, peg.3587, peg.1841, peg.73, peg.30, peg.32, peg.2781, peg.2065, peg.1579, peg.2711, peg.2712, peg.2713, peg.2714, peg.2715, peg.2716, peg.3592, peg.2717, peg.2718, peg.2719, peg.2720, peg.2721, peg.2722, peg.2723, peg.2724, peg.2725, peg.2726, peg.2727, peg.2728, peg.2729, peg.2731, peg.2732, peg.2853, peg.2737, peg.2738, peg.2739, peg.1006, peg.457, peg.416, peg.449, peg.450, peg.1407, peg.1330, peg.1936, peg.1853, peg.2206, peg.1941, peg.2118, peg.2119, peg.3524, peg.3525, peg.2888, peg.348, peg.3456, peg.36, peg.1, peg.2, peg.4, peg.5, peg.1327, peg.1804, peg.1805, peg.879, peg.3060, peg.3414, peg.54, peg.216, peg.1049, peg.1437, peg.1901, peg.217, peg.2733, peg.2734, peg.1768, peg.1770, peg.1938, peg.1403, peg.1657, peg.3586, peg.2704